One subsystem of Path2Models BMID000000140643, a genome-scale metabolic model of Terriglobus saanensis (strain ATCC BAA-1853 / DSM 23119 / SP1PR4): 10 reactions and 15 genes.
The model assigns no subsystems; reactions are grouped by the KEGG pathway of their KEGG reaction, so a group may be only a fragment of its pathway. Arrows are two-way because the pipeline did not curate directions.

- H2O + dioxygen + phenylethylamine <=> NH4(+) + hydrogen peroxide + phenylacetaldehyde in the intracellular. Phenethylamine:oxygen oxidoreductase (deaminating) (EC 1.4.3.21, 1.4.3.22, 1.4.3.4, 1.4.3.6), encoded by AciPR4_0473 or AciPR4_0468 or AciPR4_3406 or AciPR4_3616 or AciPR4_4021.
- H2O + NAD(+) + L-phenylalanine <=> H(+) + NADH(2-) + NH4(+) + keto-phenylpyruvate in the intracellular. L-phenylalanine:NAD+ oxidoreductase (deaminating) (EC 1.4.1.20, 1.4.1.9), encoded by AciPR4_0470 or AciPR4_0700 or AciPR4_3064.
- H(+) + NADH(2-) + 3-oxoadipyl-CoA(5-) <=> 3-hydroxyadipyl-CoA + NAD(+) in the intracellular. (S)-3-hydroxyacyl-CoA:NAD+ oxidoreductase (EC 1.1.1.157, 1.1.1.35), encoded by AciPR4_2210 or MetaCyc_GHYY_2233_MONOMER.
- H(+) + NADH(2-) + phenylacetaldehyde <=> 2-phenylethanol + NAD(+) in the intracellular. Phenylethylalcohol:NAD+ oxidoreductase (EC 1.1.1.1, 1.1.1.90), encoded by MetaCyc_GHYY_1486_MONOMER.
- H(+) + NADH(2-) + acetyl-CoA(4-) <=> CoA + acetaldehyde + NAD(+) in the intracellular. acetaldehyde:NAD+ oxidoreductase (CoA-acetylating) (EC 1.2.1.10), encoded by MetaCyc_GHYY_1230_MONOMER or MetaCyc_GHYY_3530_MONOMER.
- H2O + dioxygen + L-phenylalanine <=> NH4(+) + keto-phenylpyruvate + hydrogen peroxide in the intracellular. L-Phenylalanine:oxygen oxidoreductase (deaminating) (EC 1.4.3.2), encoded by AciPR4_0470 or AciPR4_0700 or AciPR4_3064.
- 2-oxoglutarate + L-phenylalanine <=> keto-phenylpyruvate + L-glutamate in the intracellular. L-Phenylalanine:2-oxoglutarate aminotransferase (EC 2.6.1.1, 2.6.1.24, 2.6.1.42, 2.6.1.5, 2.6.1.57, 2.6.1.58, 2.6.1.60, 2.6.1.7, 2.6.1.9), encoded by AciPR4_0470 or AciPR4_3064 or AciPR4_0700.
- pyruvate + L-phenylalanine <=> keto-phenylpyruvate + L-alanine zwitterion in the intracellular. L-phenylalanine:pyruvate aminotransferase (EC 2.6.1.58), encoded by AciPR4_0470 or AciPR4_0700 or AciPR4_3064.
- benzoate + glycine <=> N-benzoylglycine + H2O in the intracellular. N-Benzoylglycine amidohydrolase (EC 3.5.1.32), encoded by AciPR4_4098.
- dioxygen + L-phenylalanine <=> CO(2) + 2-phenylacetamide in the intracellular. L-Phenylalanine:oxygen 2-oxidoreductase (decarboxylating) (EC 1.11.1.21, 1.11.1.7), encoded by AciPR4_0041.

Subsystem: Phenylalanine metabolism